ME_matrix_GlcAer_WT (opencobra/cobratoolbox): Reactions with no subsystem (part 43 of 494)
Organism: an organism or community that the file does not name
61636 reactions.

- 4980 H2O + rib_70_elo1_b0343_12_cplx -> 4980 EF-G.GDP + 4980 EF-Tu.GDP + 264 ala1_tRNA + 144 ala2_tRNA + 108 arg1_tRNA + 12 argU_tRNA + 24 argX_tRNA + 192 asn1_tRNA + 72 asp1_tRNA + 96 cysT_tRNA + 12 fmet_tRNA + 84 gln1_tRNA + 48 gln2_tRNA + 132 glu1_tRNA + 372 gly1_tRNA + 24 glyT_tRNA + 36 glyU_tRNA + 9960 H+ + 48 hisR_tRNA + 396 ile1_tRNA + 384 leu1_tRNA + 12 leu2_tRNA + 108 leuU_tRNA + 36 leuW_tRNA + 108 leuZ_tRNA + 144 lys1_tRNA + 156 met1_tRNA + 24960 mg2 + 672 phe1_tRNA + 9960 Phosphate + 72 pro1_tRNA + 24 proL_tRNA + 48 proM_tRNA + rib_70_elo2_b0343_12_cplx + 36 ser1_tRNA + 84 ser2_tRNA + 84 ser3_tRNA + 48 serT_tRNA + 96 serV_tRNA + 84 thr1_tRNA + 24 thr2_tRNA + 96 thr3_tRNA + 24 thrU_tRNA + 72 trpT_tRNA + 168 tyr1_tRNA + 192 val1_tRNA + 48 val2_tRNA + 108 val3_tRNA. tl_elo_b0343_12_rib2, no gene assigned.
- 416 EF-G.GTP + 23 EF-Tu.GTP.ala1-tRNA + 12 EF-Tu.GTP.ala2-tRNA + 9 EF-Tu.GTP.arg1-tRNA + EF-Tu.GTP.argU-tRNA + 2 EF-Tu.GTP.argX-tRNA + 16 EF-Tu.GTP.asn1-tRNA + 6 EF-Tu.GTP.asp1-tRNA + 8 EF-Tu.GTP.cysT-tRNA + 7 EF-Tu.GTP.gln1-tRNA + 4 EF-Tu.GTP.gln2-tRNA + 11 EF-Tu.GTP.glu1-tRNA + 31 EF-Tu.GTP.gly1-tRNA + 2 EF-Tu.GTP.glyT-tRNA + 3 EF-Tu.GTP.glyU-tRNA + 4 EF-Tu.GTP.hisR-tRNA + 33 EF-Tu.GTP.ile1-tRNA + 32 EF-Tu.GTP.leu1-tRNA + EF-Tu.GTP.leu2-tRNA + 9 EF-Tu.GTP.leuU-tRNA + 3 EF-Tu.GTP.leuW-tRNA + 9 EF-Tu.GTP.leuZ-tRNA + 12 EF-Tu.GTP.lys1-tRNA + 13 EF-Tu.GTP.met1-tRNA + 56 EF-Tu.GTP.phe1-tRNA + 6 EF-Tu.GTP.pro1-tRNA + 2 EF-Tu.GTP.proL-tRNA + 4 EF-Tu.GTP.proM-tRNA + 3 EF-Tu.GTP.ser1-tRNA + 7 EF-Tu.GTP.ser2-tRNA + 7 EF-Tu.GTP.ser3-tRNA + 4 EF-Tu.GTP.serT-tRNA + 8 EF-Tu.GTP.serV-tRNA + 7 EF-Tu.GTP.thr1-tRNA + 2 EF-Tu.GTP.thr2-tRNA + 8 EF-Tu.GTP.thr3-tRNA + 2 EF-Tu.GTP.thrU-tRNA + 6 EF-Tu.GTP.trpT-tRNA + 14 EF-Tu.GTP.tyr1-tRNA + 16 EF-Tu.GTP.val1-tRNA + 4 EF-Tu.GTP.val2-tRNA + 9 EF-Tu.GTP.val3-tRNA + 2080 mg2 + rib_ini_b0343_1 -> rib_70_elo1_b0343_1_cplx. tl_elo_b0343_1_rib1, no gene assigned.
- 415 H2O + rib_70_elo1_b0343_1_cplx -> 415 EF-G.GDP + 415 EF-Tu.GDP + 22 ala1_tRNA + 12 ala2_tRNA + 9 arg1_tRNA + argU_tRNA + 2 argX_tRNA + 16 asn1_tRNA + 6 asp1_tRNA + 8 cysT_tRNA + fmet_tRNA + 7 gln1_tRNA + 4 gln2_tRNA + 11 glu1_tRNA + 31 gly1_tRNA + 2 glyT_tRNA + 3 glyU_tRNA + 830 H+ + 4 hisR_tRNA + 33 ile1_tRNA + 32 leu1_tRNA + leu2_tRNA + 9 leuU_tRNA + 3 leuW_tRNA + 9 leuZ_tRNA + 12 lys1_tRNA + 13 met1_tRNA + 2080 mg2 + 56 phe1_tRNA + 830 Phosphate + 6 pro1_tRNA + 2 proL_tRNA + 4 proM_tRNA + rib_70_elo2_b0343_1_cplx + 3 ser1_tRNA + 7 ser2_tRNA + 7 ser3_tRNA + 4 serT_tRNA + 8 serV_tRNA + 7 thr1_tRNA + 2 thr2_tRNA + 8 thr3_tRNA + 2 thrU_tRNA + 6 trpT_tRNA + 14 tyr1_tRNA + 16 val1_tRNA + 4 val2_tRNA + 9 val3_tRNA. tl_elo_b0343_1_rib2, no gene assigned.
- 9984 EF-G.GTP + 552 EF-Tu.GTP.ala1-tRNA + 288 EF-Tu.GTP.ala2-tRNA + 216 EF-Tu.GTP.arg1-tRNA + 24 EF-Tu.GTP.argU-tRNA + 48 EF-Tu.GTP.argX-tRNA + 384 EF-Tu.GTP.asn1-tRNA + 144 EF-Tu.GTP.asp1-tRNA + 192 EF-Tu.GTP.cysT-tRNA + 168 EF-Tu.GTP.gln1-tRNA + 96 EF-Tu.GTP.gln2-tRNA + 264 EF-Tu.GTP.glu1-tRNA + 744 EF-Tu.GTP.gly1-tRNA + 48 EF-Tu.GTP.glyT-tRNA + 72 EF-Tu.GTP.glyU-tRNA + 96 EF-Tu.GTP.hisR-tRNA + 792 EF-Tu.GTP.ile1-tRNA + 768 EF-Tu.GTP.leu1-tRNA + 24 EF-Tu.GTP.leu2-tRNA + 216 EF-Tu.GTP.leuU-tRNA + 72 EF-Tu.GTP.leuW-tRNA + 216 EF-Tu.GTP.leuZ-tRNA + 288 EF-Tu.GTP.lys1-tRNA + 312 EF-Tu.GTP.met1-tRNA + 1344 EF-Tu.GTP.phe1-tRNA + 144 EF-Tu.GTP.pro1-tRNA + 48 EF-Tu.GTP.proL-tRNA + 96 EF-Tu.GTP.proM-tRNA + 72 EF-Tu.GTP.ser1-tRNA + 168 EF-Tu.GTP.ser2-tRNA + 168 EF-Tu.GTP.ser3-tRNA + 96 EF-Tu.GTP.serT-tRNA + 192 EF-Tu.GTP.serV-tRNA + 168 EF-Tu.GTP.thr1-tRNA + 48 EF-Tu.GTP.thr2-tRNA + 192 EF-Tu.GTP.thr3-tRNA + 48 EF-Tu.GTP.thrU-tRNA + 144 EF-Tu.GTP.trpT-tRNA + 336 EF-Tu.GTP.tyr1-tRNA + 384 EF-Tu.GTP.val1-tRNA + 96 EF-Tu.GTP.val2-tRNA + 216 EF-Tu.GTP.val3-tRNA + 49920 mg2 + rib_ini_b0343_24 -> rib_70_elo1_b0343_24_cplx. tl_elo_b0343_24_rib1, no gene assigned.
- 9960 H2O + rib_70_elo1_b0343_24_cplx -> 9960 EF-G.GDP + 9960 EF-Tu.GDP + 528 ala1_tRNA + 288 ala2_tRNA + 216 arg1_tRNA + 24 argU_tRNA + 48 argX_tRNA + 384 asn1_tRNA + 144 asp1_tRNA + 192 cysT_tRNA + 24 fmet_tRNA + 168 gln1_tRNA + 96 gln2_tRNA + 264 glu1_tRNA + 744 gly1_tRNA + 48 glyT_tRNA + 72 glyU_tRNA + 19920 H+ + 96 hisR_tRNA + 792 ile1_tRNA + 768 leu1_tRNA + 24 leu2_tRNA + 216 leuU_tRNA + 72 leuW_tRNA + 216 leuZ_tRNA + 288 lys1_tRNA + 312 met1_tRNA + 49920 mg2 + 1344 phe1_tRNA + 19920 Phosphate + 144 pro1_tRNA + 48 proL_tRNA + 96 proM_tRNA + rib_70_elo2_b0343_24_cplx + 72 ser1_tRNA + 168 ser2_tRNA + 168 ser3_tRNA + 96 serT_tRNA + 192 serV_tRNA + 168 thr1_tRNA + 48 thr2_tRNA + 192 thr3_tRNA + 48 thrU_tRNA + 144 trpT_tRNA + 336 tyr1_tRNA + 384 val1_tRNA + 96 val2_tRNA + 216 val3_tRNA. tl_elo_b0343_24_rib2, no gene assigned.
- 1023 EF-G.GTP + 49 EF-Tu.GTP.ala1-tRNA + 28 EF-Tu.GTP.ala2-tRNA + 59 EF-Tu.GTP.arg1-tRNA + 7 EF-Tu.GTP.argX-tRNA + 47 EF-Tu.GTP.asn1-tRNA + 64 EF-Tu.GTP.asp1-tRNA + 16 EF-Tu.GTP.cysT-tRNA + 43 EF-Tu.GTP.gln1-tRNA + 15 EF-Tu.GTP.gln2-tRNA + 62 EF-Tu.GTP.glu1-tRNA + 58 EF-Tu.GTP.gly1-tRNA + 4 EF-Tu.GTP.glyT-tRNA + 9 EF-Tu.GTP.glyU-tRNA + 34 EF-Tu.GTP.hisR-tRNA + 39 EF-Tu.GTP.ile1-tRNA + 54 EF-Tu.GTP.leu1-tRNA + 11 EF-Tu.GTP.leu2-tRNA + 18 EF-Tu.GTP.leuU-tRNA + 6 EF-Tu.GTP.leuW-tRNA + 7 EF-Tu.GTP.leuZ-tRNA + 20 EF-Tu.GTP.lys1-tRNA + 23 EF-Tu.GTP.met1-tRNA + 38 EF-Tu.GTP.phe1-tRNA + 36 EF-Tu.GTP.pro1-tRNA + 11 EF-Tu.GTP.pro2-tRNA + 9 EF-Tu.GTP.proL-tRNA + 6 EF-Tu.GTP.proM-tRNA + 6 EF-Tu.GTP.ser1-tRNA + 3 EF-Tu.GTP.ser2-tRNA + 9 EF-Tu.GTP.ser3-tRNA + 8 EF-Tu.GTP.serT-tRNA + 34 EF-Tu.GTP.serV-tRNA + 24 EF-Tu.GTP.thr1-tRNA + 4 EF-Tu.GTP.thr2-tRNA + 20 EF-Tu.GTP.thr3-tRNA + 8 EF-Tu.GTP.thrU-tRNA + 39 EF-Tu.GTP.trpT-tRNA + 31 EF-Tu.GTP.tyr1-tRNA + 33 EF-Tu.GTP.val1-tRNA + 19 EF-Tu.GTP.val2-tRNA + 12 EF-Tu.GTP.val3-tRNA + 5115 mg2 + rib_ini_b0344_1 -> rib_70_elo1_b0344_1_cplx. tl_elo_b0344_1_rib1, no gene assigned.
- 1022 H2O + rib_70_elo1_b0344_1_cplx -> 1022 EF-G.GDP + 1022 EF-Tu.GDP + 49 ala1_tRNA + 28 ala2_tRNA + 59 arg1_tRNA + 7 argX_tRNA + 47 asn1_tRNA + 64 asp1_tRNA + 16 cysT_tRNA + fmet_tRNA + 43 gln1_tRNA + 15 gln2_tRNA + 62 glu1_tRNA + 58 gly1_tRNA + 4 glyT_tRNA + 9 glyU_tRNA + 2044 H+ + 34 hisR_tRNA + 39 ile1_tRNA + 54 leu1_tRNA + 11 leu2_tRNA + 18 leuU_tRNA + 6 leuW_tRNA + 7 leuZ_tRNA + 19 lys1_tRNA + 23 met1_tRNA + 5115 mg2 + 38 phe1_tRNA + 2044 Phosphate + 36 pro1_tRNA + 11 pro2_tRNA + 9 proL_tRNA + 6 proM_tRNA + rib_70_elo2_b0344_1_cplx + 6 ser1_tRNA + 3 ser2_tRNA + 9 ser3_tRNA + 8 serT_tRNA + 34 serV_tRNA + 24 thr1_tRNA + 4 thr2_tRNA + 20 thr3_tRNA + 8 thrU_tRNA + 39 trpT_tRNA + 31 tyr1_tRNA + 33 val1_tRNA + 19 val2_tRNA + 12 val3_tRNA. tl_elo_b0344_1_rib2, no gene assigned.
- 30690 EF-G.GTP + 1470 EF-Tu.GTP.ala1-tRNA + 840 EF-Tu.GTP.ala2-tRNA + 1770 EF-Tu.GTP.arg1-tRNA + 210 EF-Tu.GTP.argX-tRNA + 1410 EF-Tu.GTP.asn1-tRNA + 1920 EF-Tu.GTP.asp1-tRNA + 480 EF-Tu.GTP.cysT-tRNA + 1290 EF-Tu.GTP.gln1-tRNA + 450 EF-Tu.GTP.gln2-tRNA + 1860 EF-Tu.GTP.glu1-tRNA + 1740 EF-Tu.GTP.gly1-tRNA + 120 EF-Tu.GTP.glyT-tRNA + 270 EF-Tu.GTP.glyU-tRNA + 1020 EF-Tu.GTP.hisR-tRNA + 1170 EF-Tu.GTP.ile1-tRNA + 1620 EF-Tu.GTP.leu1-tRNA + 330 EF-Tu.GTP.leu2-tRNA + 540 EF-Tu.GTP.leuU-tRNA + 180 EF-Tu.GTP.leuW-tRNA + 210 EF-Tu.GTP.leuZ-tRNA + 600 EF-Tu.GTP.lys1-tRNA + 690 EF-Tu.GTP.met1-tRNA + 1140 EF-Tu.GTP.phe1-tRNA + 1080 EF-Tu.GTP.pro1-tRNA + 330 EF-Tu.GTP.pro2-tRNA + 270 EF-Tu.GTP.proL-tRNA + 180 EF-Tu.GTP.proM-tRNA + 180 EF-Tu.GTP.ser1-tRNA + 90 EF-Tu.GTP.ser2-tRNA + 270 EF-Tu.GTP.ser3-tRNA + 240 EF-Tu.GTP.serT-tRNA + 1020 EF-Tu.GTP.serV-tRNA + 720 EF-Tu.GTP.thr1-tRNA + 120 EF-Tu.GTP.thr2-tRNA + 600 EF-Tu.GTP.thr3-tRNA + 240 EF-Tu.GTP.thrU-tRNA + 1170 EF-Tu.GTP.trpT-tRNA + 930 EF-Tu.GTP.tyr1-tRNA + 990 EF-Tu.GTP.val1-tRNA + 570 EF-Tu.GTP.val2-tRNA + 360 EF-Tu.GTP.val3-tRNA + 153450 mg2 + rib_ini_b0344_30 -> rib_70_elo1_b0344_30_cplx. tl_elo_b0344_30_rib1, no gene assigned.
- 30660 H2O + rib_70_elo1_b0344_30_cplx -> 30660 EF-G.GDP + 30660 EF-Tu.GDP + 1470 ala1_tRNA + 840 ala2_tRNA + 1770 arg1_tRNA + 210 argX_tRNA + 1410 asn1_tRNA + 1920 asp1_tRNA + 480 cysT_tRNA + 30 fmet_tRNA + 1290 gln1_tRNA + 450 gln2_tRNA + 1860 glu1_tRNA + 1740 gly1_tRNA + 120 glyT_tRNA + 270 glyU_tRNA + 61320 H+ + 1020 hisR_tRNA + 1170 ile1_tRNA + 1620 leu1_tRNA + 330 leu2_tRNA + 540 leuU_tRNA + 180 leuW_tRNA + 210 leuZ_tRNA + 570 lys1_tRNA + 690 met1_tRNA + 153450 mg2 + 1140 phe1_tRNA + 61320 Phosphate + 1080 pro1_tRNA + 330 pro2_tRNA + 270 proL_tRNA + 180 proM_tRNA + rib_70_elo2_b0344_30_cplx + 180 ser1_tRNA + 90 ser2_tRNA + 270 ser3_tRNA + 240 serT_tRNA + 1020 serV_tRNA + 720 thr1_tRNA + 120 thr2_tRNA + 600 thr3_tRNA + 240 thrU_tRNA + 1170 trpT_tRNA + 930 tyr1_tRNA + 990 val1_tRNA + 570 val2_tRNA + 360 val3_tRNA. tl_elo_b0344_30_rib2, no gene assigned.
- 61380 EF-G.GTP + 2940 EF-Tu.GTP.ala1-tRNA + 1680 EF-Tu.GTP.ala2-tRNA + 3540 EF-Tu.GTP.arg1-tRNA + 420 EF-Tu.GTP.argX-tRNA + 2820 EF-Tu.GTP.asn1-tRNA + 3840 EF-Tu.GTP.asp1-tRNA + 960 EF-Tu.GTP.cysT-tRNA + 2580 EF-Tu.GTP.gln1-tRNA + 900 EF-Tu.GTP.gln2-tRNA + 3720 EF-Tu.GTP.glu1-tRNA + 3480 EF-Tu.GTP.gly1-tRNA + 240 EF-Tu.GTP.glyT-tRNA + 540 EF-Tu.GTP.glyU-tRNA + 2040 EF-Tu.GTP.hisR-tRNA + 2340 EF-Tu.GTP.ile1-tRNA + 3240 EF-Tu.GTP.leu1-tRNA + 660 EF-Tu.GTP.leu2-tRNA + 1080 EF-Tu.GTP.leuU-tRNA + 360 EF-Tu.GTP.leuW-tRNA + 420 EF-Tu.GTP.leuZ-tRNA + 1200 EF-Tu.GTP.lys1-tRNA + 1380 EF-Tu.GTP.met1-tRNA + 2280 EF-Tu.GTP.phe1-tRNA + 2160 EF-Tu.GTP.pro1-tRNA + 660 EF-Tu.GTP.pro2-tRNA + 540 EF-Tu.GTP.proL-tRNA + 360 EF-Tu.GTP.proM-tRNA + 360 EF-Tu.GTP.ser1-tRNA + 180 EF-Tu.GTP.ser2-tRNA + 540 EF-Tu.GTP.ser3-tRNA + 480 EF-Tu.GTP.serT-tRNA + 2040 EF-Tu.GTP.serV-tRNA + 1440 EF-Tu.GTP.thr1-tRNA + 240 EF-Tu.GTP.thr2-tRNA + 1200 EF-Tu.GTP.thr3-tRNA + 480 EF-Tu.GTP.thrU-tRNA + 2340 EF-Tu.GTP.trpT-tRNA + 1860 EF-Tu.GTP.tyr1-tRNA + 1980 EF-Tu.GTP.val1-tRNA + 1140 EF-Tu.GTP.val2-tRNA + 720 EF-Tu.GTP.val3-tRNA + 306900 mg2 + rib_ini_b0344_60 -> rib_70_elo1_b0344_60_cplx. tl_elo_b0344_60_rib1, no gene assigned.
- 61320 H2O + rib_70_elo1_b0344_60_cplx -> 61320 EF-G.GDP + 61320 EF-Tu.GDP + 2940 ala1_tRNA + 1680 ala2_tRNA + 3540 arg1_tRNA + 420 argX_tRNA + 2820 asn1_tRNA + 3840 asp1_tRNA + 960 cysT_tRNA + 60 fmet_tRNA + 2580 gln1_tRNA + 900 gln2_tRNA + 3720 glu1_tRNA + 3480 gly1_tRNA + 240 glyT_tRNA + 540 glyU_tRNA + 122640 H+ + 2040 hisR_tRNA + 2340 ile1_tRNA + 3240 leu1_tRNA + 660 leu2_tRNA + 1080 leuU_tRNA + 360 leuW_tRNA + 420 leuZ_tRNA + 1140 lys1_tRNA + 1380 met1_tRNA + 306900 mg2 + 2280 phe1_tRNA + 122640 Phosphate + 2160 pro1_tRNA + 660 pro2_tRNA + 540 proL_tRNA + 360 proM_tRNA + rib_70_elo2_b0344_60_cplx + 360 ser1_tRNA + 180 ser2_tRNA + 540 ser3_tRNA + 480 serT_tRNA + 2040 serV_tRNA + 1440 thr1_tRNA + 240 thr2_tRNA + 1200 thr3_tRNA + 480 thrU_tRNA + 2340 trpT_tRNA + 1860 tyr1_tRNA + 1980 val1_tRNA + 1140 val2_tRNA + 720 val3_tRNA. tl_elo_b0344_60_rib2, no gene assigned.
- 8848 EF-G.GTP + 560 EF-Tu.GTP.ala1-tRNA + 256 EF-Tu.GTP.ala2-tRNA + 624 EF-Tu.GTP.arg1-tRNA + 16 EF-Tu.GTP.argX-tRNA + 352 EF-Tu.GTP.asn1-tRNA + 560 EF-Tu.GTP.asp1-tRNA + 96 EF-Tu.GTP.cysT-tRNA + 352 EF-Tu.GTP.gln1-tRNA + 192 EF-Tu.GTP.gln2-tRNA + 384 EF-Tu.GTP.glu1-tRNA + 448 EF-Tu.GTP.gly1-tRNA + 48 EF-Tu.GTP.glyT-tRNA + 96 EF-Tu.GTP.glyU-tRNA + 224 EF-Tu.GTP.hisR-tRNA + 368 EF-Tu.GTP.ile1-tRNA + 32 EF-Tu.GTP.ile2-tRNA + 528 EF-Tu.GTP.leu1-tRNA + 128 EF-Tu.GTP.leu2-tRNA + 112 EF-Tu.GTP.leuU-tRNA + 16 EF-Tu.GTP.leuW-tRNA + 48 EF-Tu.GTP.leuZ-tRNA + 320 EF-Tu.GTP.lys1-tRNA + 320 EF-Tu.GTP.met1-tRNA + 320 EF-Tu.GTP.phe1-tRNA + 432 EF-Tu.GTP.pro1-tRNA + 80 EF-Tu.GTP.pro2-tRNA + 64 EF-Tu.GTP.proM-tRNA + 48 EF-Tu.GTP.ser1-tRNA + 48 EF-Tu.GTP.ser2-tRNA + 64 EF-Tu.GTP.ser3-tRNA + 128 EF-Tu.GTP.serV-tRNA + 192 EF-Tu.GTP.thr1-tRNA + 48 EF-Tu.GTP.thr2-tRNA + 144 EF-Tu.GTP.thr3-tRNA + 16 EF-Tu.GTP.thrU-tRNA + 192 EF-Tu.GTP.trpT-tRNA + 176 EF-Tu.GTP.tyr1-tRNA + 512 EF-Tu.GTP.val1-tRNA + 144 EF-Tu.GTP.val2-tRNA + 160 EF-Tu.GTP.val3-tRNA + 44240 mg2 + rib_ini_b0347_16 -> rib_70_elo1_b0347_16_cplx. tl_elo_b0347_16_rib1, no gene assigned.
- 8832 H2O + rib_70_elo1_b0347_16_cplx -> 8832 EF-G.GDP + 8832 EF-Tu.GDP + 560 ala1_tRNA + 240 ala2_tRNA + 624 arg1_tRNA + 16 argX_tRNA + 352 asn1_tRNA + 560 asp1_tRNA + 96 cysT_tRNA + 16 fmet_tRNA + 352 gln1_tRNA + 192 gln2_tRNA + 384 glu1_tRNA + 448 gly1_tRNA + 48 glyT_tRNA + 96 glyU_tRNA + 17664 H+ + 224 hisR_tRNA + 368 ile1_tRNA + 32 ile2_tRNA + 528 leu1_tRNA + 128 leu2_tRNA + 112 leuU_tRNA + 16 leuW_tRNA + 48 leuZ_tRNA + 320 lys1_tRNA + 320 met1_tRNA + 44240 mg2 + 320 phe1_tRNA + 17664 Phosphate + 432 pro1_tRNA + 80 pro2_tRNA + 64 proM_tRNA + rib_70_elo2_b0347_16_cplx + 48 ser1_tRNA + 48 ser2_tRNA + 64 ser3_tRNA + 128 serV_tRNA + 192 thr1_tRNA + 48 thr2_tRNA + 144 thr3_tRNA + 16 thrU_tRNA + 192 trpT_tRNA + 176 tyr1_tRNA + 512 val1_tRNA + 144 val2_tRNA + 160 val3_tRNA. tl_elo_b0347_16_rib2, no gene assigned.
- 553 EF-G.GTP + 35 EF-Tu.GTP.ala1-tRNA + 16 EF-Tu.GTP.ala2-tRNA + 39 EF-Tu.GTP.arg1-tRNA + EF-Tu.GTP.argX-tRNA + 22 EF-Tu.GTP.asn1-tRNA + 35 EF-Tu.GTP.asp1-tRNA + 6 EF-Tu.GTP.cysT-tRNA + 22 EF-Tu.GTP.gln1-tRNA + 12 EF-Tu.GTP.gln2-tRNA + 24 EF-Tu.GTP.glu1-tRNA + 28 EF-Tu.GTP.gly1-tRNA + 3 EF-Tu.GTP.glyT-tRNA + 6 EF-Tu.GTP.glyU-tRNA + 14 EF-Tu.GTP.hisR-tRNA + 23 EF-Tu.GTP.ile1-tRNA + 2 EF-Tu.GTP.ile2-tRNA + 33 EF-Tu.GTP.leu1-tRNA + 8 EF-Tu.GTP.leu2-tRNA + 7 EF-Tu.GTP.leuU-tRNA + EF-Tu.GTP.leuW-tRNA + 3 EF-Tu.GTP.leuZ-tRNA + 20 EF-Tu.GTP.lys1-tRNA + 20 EF-Tu.GTP.met1-tRNA + 20 EF-Tu.GTP.phe1-tRNA + 27 EF-Tu.GTP.pro1-tRNA + 5 EF-Tu.GTP.pro2-tRNA + 4 EF-Tu.GTP.proM-tRNA + 3 EF-Tu.GTP.ser1-tRNA + 3 EF-Tu.GTP.ser2-tRNA + 4 EF-Tu.GTP.ser3-tRNA + 8 EF-Tu.GTP.serV-tRNA + 12 EF-Tu.GTP.thr1-tRNA + 3 EF-Tu.GTP.thr2-tRNA + 9 EF-Tu.GTP.thr3-tRNA + EF-Tu.GTP.thrU-tRNA + 12 EF-Tu.GTP.trpT-tRNA + 11 EF-Tu.GTP.tyr1-tRNA + 32 EF-Tu.GTP.val1-tRNA + 9 EF-Tu.GTP.val2-tRNA + 10 EF-Tu.GTP.val3-tRNA + 2765 mg2 + rib_ini_b0347_1 -> rib_70_elo1_b0347_1_cplx. tl_elo_b0347_1_rib1, no gene assigned.
- 552 H2O + rib_70_elo1_b0347_1_cplx -> 552 EF-G.GDP + 552 EF-Tu.GDP + 35 ala1_tRNA + 15 ala2_tRNA + 39 arg1_tRNA + argX_tRNA + 22 asn1_tRNA + 35 asp1_tRNA + 6 cysT_tRNA + fmet_tRNA + 22 gln1_tRNA + 12 gln2_tRNA + 24 glu1_tRNA + 28 gly1_tRNA + 3 glyT_tRNA + 6 glyU_tRNA + 1104 H+ + 14 hisR_tRNA + 23 ile1_tRNA + 2 ile2_tRNA + 33 leu1_tRNA + 8 leu2_tRNA + 7 leuU_tRNA + leuW_tRNA + 3 leuZ_tRNA + 20 lys1_tRNA + 20 met1_tRNA + 2765 mg2 + 20 phe1_tRNA + 1104 Phosphate + 27 pro1_tRNA + 5 pro2_tRNA + 4 proM_tRNA + rib_70_elo2_b0347_1_cplx + 3 ser1_tRNA + 3 ser2_tRNA + 4 ser3_tRNA + 8 serV_tRNA + 12 thr1_tRNA + 3 thr2_tRNA + 9 thr3_tRNA + thrU_tRNA + 12 trpT_tRNA + 11 tyr1_tRNA + 32 val1_tRNA + 9 val2_tRNA + 10 val3_tRNA. tl_elo_b0347_1_rib2, no gene assigned.
- 17696 EF-G.GTP + 1120 EF-Tu.GTP.ala1-tRNA + 512 EF-Tu.GTP.ala2-tRNA + 1248 EF-Tu.GTP.arg1-tRNA + 32 EF-Tu.GTP.argX-tRNA + 704 EF-Tu.GTP.asn1-tRNA + 1120 EF-Tu.GTP.asp1-tRNA + 192 EF-Tu.GTP.cysT-tRNA + 704 EF-Tu.GTP.gln1-tRNA + 384 EF-Tu.GTP.gln2-tRNA + 768 EF-Tu.GTP.glu1-tRNA + 896 EF-Tu.GTP.gly1-tRNA + 96 EF-Tu.GTP.glyT-tRNA + 192 EF-Tu.GTP.glyU-tRNA + 448 EF-Tu.GTP.hisR-tRNA + 736 EF-Tu.GTP.ile1-tRNA + 64 EF-Tu.GTP.ile2-tRNA + 1056 EF-Tu.GTP.leu1-tRNA + 256 EF-Tu.GTP.leu2-tRNA + 224 EF-Tu.GTP.leuU-tRNA + 32 EF-Tu.GTP.leuW-tRNA + 96 EF-Tu.GTP.leuZ-tRNA + 640 EF-Tu.GTP.lys1-tRNA + 640 EF-Tu.GTP.met1-tRNA + 640 EF-Tu.GTP.phe1-tRNA + 864 EF-Tu.GTP.pro1-tRNA + 160 EF-Tu.GTP.pro2-tRNA + 128 EF-Tu.GTP.proM-tRNA + 96 EF-Tu.GTP.ser1-tRNA + 96 EF-Tu.GTP.ser2-tRNA + 128 EF-Tu.GTP.ser3-tRNA + 256 EF-Tu.GTP.serV-tRNA + 384 EF-Tu.GTP.thr1-tRNA + 96 EF-Tu.GTP.thr2-tRNA + 288 EF-Tu.GTP.thr3-tRNA + 32 EF-Tu.GTP.thrU-tRNA + 384 EF-Tu.GTP.trpT-tRNA + 352 EF-Tu.GTP.tyr1-tRNA + 1024 EF-Tu.GTP.val1-tRNA + 288 EF-Tu.GTP.val2-tRNA + 320 EF-Tu.GTP.val3-tRNA + 88480 mg2 + rib_ini_b0347_32 -> rib_70_elo1_b0347_32_cplx. tl_elo_b0347_32_rib1, no gene assigned.
- 17664 H2O + rib_70_elo1_b0347_32_cplx -> 17664 EF-G.GDP + 17664 EF-Tu.GDP + 1120 ala1_tRNA + 480 ala2_tRNA + 1248 arg1_tRNA + 32 argX_tRNA + 704 asn1_tRNA + 1120 asp1_tRNA + 192 cysT_tRNA + 32 fmet_tRNA + 704 gln1_tRNA + 384 gln2_tRNA + 768 glu1_tRNA + 896 gly1_tRNA + 96 glyT_tRNA + 192 glyU_tRNA + 35328 H+ + 448 hisR_tRNA + 736 ile1_tRNA + 64 ile2_tRNA + 1056 leu1_tRNA + 256 leu2_tRNA + 224 leuU_tRNA + 32 leuW_tRNA + 96 leuZ_tRNA + 640 lys1_tRNA + 640 met1_tRNA + 88480 mg2 + 640 phe1_tRNA + 35328 Phosphate + 864 pro1_tRNA + 160 pro2_tRNA + 128 proM_tRNA + rib_70_elo2_b0347_32_cplx + 96 ser1_tRNA + 96 ser2_tRNA + 128 ser3_tRNA + 256 serV_tRNA + 384 thr1_tRNA + 96 thr2_tRNA + 288 thr3_tRNA + 32 thrU_tRNA + 384 trpT_tRNA + 352 tyr1_tRNA + 1024 val1_tRNA + 288 val2_tRNA + 320 val3_tRNA. tl_elo_b0347_32_rib2, no gene assigned.
- 5634 EF-G.GTP + 288 EF-Tu.GTP.ala1-tRNA + 342 EF-Tu.GTP.ala2-tRNA + 252 EF-Tu.GTP.arg1-tRNA + 36 EF-Tu.GTP.argU-tRNA + 18 EF-Tu.GTP.argX-tRNA + 162 EF-Tu.GTP.asn1-tRNA + 252 EF-Tu.GTP.asp1-tRNA + 72 EF-Tu.GTP.cysT-tRNA + 162 EF-Tu.GTP.gln1-tRNA + 36 EF-Tu.GTP.gln2-tRNA + 396 EF-Tu.GTP.glu1-tRNA + 234 EF-Tu.GTP.gly1-tRNA + 108 EF-Tu.GTP.glyT-tRNA + 144 EF-Tu.GTP.glyU-tRNA + 180 EF-Tu.GTP.hisR-tRNA + 234 EF-Tu.GTP.ile1-tRNA + 18 EF-Tu.GTP.ile2-tRNA + 306 EF-Tu.GTP.leu1-tRNA + 72 EF-Tu.GTP.leu2-tRNA + 162 EF-Tu.GTP.leuU-tRNA + 54 EF-Tu.GTP.leuZ-tRNA + 144 EF-Tu.GTP.lys1-tRNA + 108 EF-Tu.GTP.met1-tRNA + 306 EF-Tu.GTP.phe1-tRNA + 180 EF-Tu.GTP.pro1-tRNA + 54 EF-Tu.GTP.pro2-tRNA + 72 EF-Tu.GTP.proL-tRNA + 72 EF-Tu.GTP.proM-tRNA + 90 EF-Tu.GTP.ser1-tRNA + 36 EF-Tu.GTP.ser2-tRNA + 54 EF-Tu.GTP.ser3-tRNA + 180 EF-Tu.GTP.serV-tRNA + 54 EF-Tu.GTP.thr1-tRNA + 36 EF-Tu.GTP.thr2-tRNA + 54 EF-Tu.GTP.thr3-tRNA + 36 EF-Tu.GTP.thrU-tRNA + 72 EF-Tu.GTP.trpT-tRNA + 126 EF-Tu.GTP.tyr1-tRNA + 252 EF-Tu.GTP.val1-tRNA + 108 EF-Tu.GTP.val2-tRNA + 72 EF-Tu.GTP.val3-tRNA + 28170 mg2 + rib_ini_b0348_18 -> rib_70_elo1_b0348_18_cplx. tl_elo_b0348_18_rib1, no gene assigned.
- 5616 H2O + rib_70_elo1_b0348_18_cplx -> 5616 EF-G.GDP + 5616 EF-Tu.GDP + 288 ala1_tRNA + 342 ala2_tRNA + 252 arg1_tRNA + 36 argU_tRNA + 18 argX_tRNA + 144 asn1_tRNA + 252 asp1_tRNA + 72 cysT_tRNA + 18 fmet_tRNA + 162 gln1_tRNA + 36 gln2_tRNA + 396 glu1_tRNA + 234 gly1_tRNA + 108 glyT_tRNA + 144 glyU_tRNA + 11232 H+ + 180 hisR_tRNA + 234 ile1_tRNA + 18 ile2_tRNA + 306 leu1_tRNA + 72 leu2_tRNA + 162 leuU_tRNA + 54 leuZ_tRNA + 144 lys1_tRNA + 108 met1_tRNA + 28170 mg2 + 306 phe1_tRNA + 11232 Phosphate + 180 pro1_tRNA + 54 pro2_tRNA + 72 proL_tRNA + 72 proM_tRNA + rib_70_elo2_b0348_18_cplx + 90 ser1_tRNA + 36 ser2_tRNA + 54 ser3_tRNA + 180 serV_tRNA + 54 thr1_tRNA + 36 thr2_tRNA + 54 thr3_tRNA + 36 thrU_tRNA + 72 trpT_tRNA + 126 tyr1_tRNA + 252 val1_tRNA + 108 val2_tRNA + 72 val3_tRNA. tl_elo_b0348_18_rib2, no gene assigned.
- 313 EF-G.GTP + 16 EF-Tu.GTP.ala1-tRNA + 19 EF-Tu.GTP.ala2-tRNA + 14 EF-Tu.GTP.arg1-tRNA + 2 EF-Tu.GTP.argU-tRNA + EF-Tu.GTP.argX-tRNA + 9 EF-Tu.GTP.asn1-tRNA + 14 EF-Tu.GTP.asp1-tRNA + 4 EF-Tu.GTP.cysT-tRNA + 9 EF-Tu.GTP.gln1-tRNA + 2 EF-Tu.GTP.gln2-tRNA + 22 EF-Tu.GTP.glu1-tRNA + 13 EF-Tu.GTP.gly1-tRNA + 6 EF-Tu.GTP.glyT-tRNA + 8 EF-Tu.GTP.glyU-tRNA + 10 EF-Tu.GTP.hisR-tRNA + 13 EF-Tu.GTP.ile1-tRNA + EF-Tu.GTP.ile2-tRNA + 17 EF-Tu.GTP.leu1-tRNA + 4 EF-Tu.GTP.leu2-tRNA + 9 EF-Tu.GTP.leuU-tRNA + 3 EF-Tu.GTP.leuZ-tRNA + 8 EF-Tu.GTP.lys1-tRNA + 6 EF-Tu.GTP.met1-tRNA + 17 EF-Tu.GTP.phe1-tRNA + 10 EF-Tu.GTP.pro1-tRNA + 3 EF-Tu.GTP.pro2-tRNA + 4 EF-Tu.GTP.proL-tRNA + 4 EF-Tu.GTP.proM-tRNA + 5 EF-Tu.GTP.ser1-tRNA + 2 EF-Tu.GTP.ser2-tRNA + 3 EF-Tu.GTP.ser3-tRNA + 10 EF-Tu.GTP.serV-tRNA + 3 EF-Tu.GTP.thr1-tRNA + 2 EF-Tu.GTP.thr2-tRNA + 3 EF-Tu.GTP.thr3-tRNA + 2 EF-Tu.GTP.thrU-tRNA + 4 EF-Tu.GTP.trpT-tRNA + 7 EF-Tu.GTP.tyr1-tRNA + 14 EF-Tu.GTP.val1-tRNA + 6 EF-Tu.GTP.val2-tRNA + 4 EF-Tu.GTP.val3-tRNA + 1565 mg2 + rib_ini_b0348_1 -> rib_70_elo1_b0348_1_cplx. tl_elo_b0348_1_rib1, no gene assigned.
- 312 H2O + rib_70_elo1_b0348_1_cplx -> 312 EF-G.GDP + 312 EF-Tu.GDP + 16 ala1_tRNA + 19 ala2_tRNA + 14 arg1_tRNA + 2 argU_tRNA + argX_tRNA + 8 asn1_tRNA + 14 asp1_tRNA + 4 cysT_tRNA + fmet_tRNA + 9 gln1_tRNA + 2 gln2_tRNA + 22 glu1_tRNA + 13 gly1_tRNA + 6 glyT_tRNA + 8 glyU_tRNA + 624 H+ + 10 hisR_tRNA + 13 ile1_tRNA + ile2_tRNA + 17 leu1_tRNA + 4 leu2_tRNA + 9 leuU_tRNA + 3 leuZ_tRNA + 8 lys1_tRNA + 6 met1_tRNA + 1565 mg2 + 17 phe1_tRNA + 624 Phosphate + 10 pro1_tRNA + 3 pro2_tRNA + 4 proL_tRNA + 4 proM_tRNA + rib_70_elo2_b0348_1_cplx + 5 ser1_tRNA + 2 ser2_tRNA + 3 ser3_tRNA + 10 serV_tRNA + 3 thr1_tRNA + 2 thr2_tRNA + 3 thr3_tRNA + 2 thrU_tRNA + 4 trpT_tRNA + 7 tyr1_tRNA + 14 val1_tRNA + 6 val2_tRNA + 4 val3_tRNA. tl_elo_b0348_1_rib2, no gene assigned.
- 2817 EF-G.GTP + 144 EF-Tu.GTP.ala1-tRNA + 171 EF-Tu.GTP.ala2-tRNA + 126 EF-Tu.GTP.arg1-tRNA + 18 EF-Tu.GTP.argU-tRNA + 9 EF-Tu.GTP.argX-tRNA + 81 EF-Tu.GTP.asn1-tRNA + 126 EF-Tu.GTP.asp1-tRNA + 36 EF-Tu.GTP.cysT-tRNA + 81 EF-Tu.GTP.gln1-tRNA + 18 EF-Tu.GTP.gln2-tRNA + 198 EF-Tu.GTP.glu1-tRNA + 117 EF-Tu.GTP.gly1-tRNA + 54 EF-Tu.GTP.glyT-tRNA + 72 EF-Tu.GTP.glyU-tRNA + 90 EF-Tu.GTP.hisR-tRNA + 117 EF-Tu.GTP.ile1-tRNA + 9 EF-Tu.GTP.ile2-tRNA + 153 EF-Tu.GTP.leu1-tRNA + 36 EF-Tu.GTP.leu2-tRNA + 81 EF-Tu.GTP.leuU-tRNA + 27 EF-Tu.GTP.leuZ-tRNA + 72 EF-Tu.GTP.lys1-tRNA + 54 EF-Tu.GTP.met1-tRNA + 153 EF-Tu.GTP.phe1-tRNA + 90 EF-Tu.GTP.pro1-tRNA + 27 EF-Tu.GTP.pro2-tRNA + 36 EF-Tu.GTP.proL-tRNA + 36 EF-Tu.GTP.proM-tRNA + 45 EF-Tu.GTP.ser1-tRNA + 18 EF-Tu.GTP.ser2-tRNA + 27 EF-Tu.GTP.ser3-tRNA + 90 EF-Tu.GTP.serV-tRNA + 27 EF-Tu.GTP.thr1-tRNA + 18 EF-Tu.GTP.thr2-tRNA + 27 EF-Tu.GTP.thr3-tRNA + 18 EF-Tu.GTP.thrU-tRNA + 36 EF-Tu.GTP.trpT-tRNA + 63 EF-Tu.GTP.tyr1-tRNA + 126 EF-Tu.GTP.val1-tRNA + 54 EF-Tu.GTP.val2-tRNA + 36 EF-Tu.GTP.val3-tRNA + 14085 mg2 + rib_ini_b0348_9 -> rib_70_elo1_b0348_9_cplx. tl_elo_b0348_9_rib1, no gene assigned.
- 2808 H2O + rib_70_elo1_b0348_9_cplx -> 2808 EF-G.GDP + 2808 EF-Tu.GDP + 144 ala1_tRNA + 171 ala2_tRNA + 126 arg1_tRNA + 18 argU_tRNA + 9 argX_tRNA + 72 asn1_tRNA + 126 asp1_tRNA + 36 cysT_tRNA + 9 fmet_tRNA + 81 gln1_tRNA + 18 gln2_tRNA + 198 glu1_tRNA + 117 gly1_tRNA + 54 glyT_tRNA + 72 glyU_tRNA + 5616 H+ + 90 hisR_tRNA + 117 ile1_tRNA + 9 ile2_tRNA + 153 leu1_tRNA + 36 leu2_tRNA + 81 leuU_tRNA + 27 leuZ_tRNA + 72 lys1_tRNA + 54 met1_tRNA + 14085 mg2 + 153 phe1_tRNA + 5616 Phosphate + 90 pro1_tRNA + 27 pro2_tRNA + 36 proL_tRNA + 36 proM_tRNA + rib_70_elo2_b0348_9_cplx + 45 ser1_tRNA + 18 ser2_tRNA + 27 ser3_tRNA + 90 serV_tRNA + 27 thr1_tRNA + 18 thr2_tRNA + 27 thr3_tRNA + 18 thrU_tRNA + 36 trpT_tRNA + 63 tyr1_tRNA + 126 val1_tRNA + 54 val2_tRNA + 36 val3_tRNA. tl_elo_b0348_9_rib2, no gene assigned.
- 4964 EF-G.GTP + 238 EF-Tu.GTP.ala1-tRNA + 102 EF-Tu.GTP.ala2-tRNA + 289 EF-Tu.GTP.arg1-tRNA + 17 EF-Tu.GTP.argX-tRNA + 272 EF-Tu.GTP.asn1-tRNA + 306 EF-Tu.GTP.asp1-tRNA + 51 EF-Tu.GTP.cysT-tRNA + 102 EF-Tu.GTP.gln1-tRNA + 85 EF-Tu.GTP.gln2-tRNA + 255 EF-Tu.GTP.glu1-tRNA + 408 EF-Tu.GTP.gly1-tRNA + 17 EF-Tu.GTP.glyT-tRNA + 34 EF-Tu.GTP.glyU-tRNA + 136 EF-Tu.GTP.hisR-tRNA + 221 EF-Tu.GTP.ile1-tRNA + 493 EF-Tu.GTP.leu1-tRNA + 34 EF-Tu.GTP.leu2-tRNA + 68 EF-Tu.GTP.leuU-tRNA + 204 EF-Tu.GTP.lys1-tRNA + 170 EF-Tu.GTP.met1-tRNA + 255 EF-Tu.GTP.phe1-tRNA + 153 EF-Tu.GTP.pro1-tRNA + 17 EF-Tu.GTP.pro2-tRNA + 51 EF-Tu.GTP.proM-tRNA + 34 EF-Tu.GTP.ser1-tRNA + 34 EF-Tu.GTP.ser2-tRNA + 85 EF-Tu.GTP.ser3-tRNA + 170 EF-Tu.GTP.serV-tRNA + 136 EF-Tu.GTP.thr1-tRNA + 34 EF-Tu.GTP.thr2-tRNA + 51 EF-Tu.GTP.thr3-tRNA + 102 EF-Tu.GTP.trpT-tRNA + 51 EF-Tu.GTP.tyr1-tRNA + 153 EF-Tu.GTP.val1-tRNA + 68 EF-Tu.GTP.val2-tRNA + 68 EF-Tu.GTP.val3-tRNA + 24820 mg2 + rib_ini_b0349_17 -> rib_70_elo1_b0349_17_cplx. tl_elo_b0349_17_rib1, no gene assigned.
- 4947 H2O + rib_70_elo1_b0349_17_cplx -> 4947 EF-G.GDP + 4947 EF-Tu.GDP + 238 ala1_tRNA + 102 ala2_tRNA + 289 arg1_tRNA + 17 argX_tRNA + 272 asn1_tRNA + 306 asp1_tRNA + 51 cysT_tRNA + 17 fmet_tRNA + 102 gln1_tRNA + 85 gln2_tRNA + 255 glu1_tRNA + 408 gly1_tRNA + 17 glyT_tRNA + 34 glyU_tRNA + 9894 H+ + 136 hisR_tRNA + 221 ile1_tRNA + 493 leu1_tRNA + 34 leu2_tRNA + 68 leuU_tRNA + 204 lys1_tRNA + 170 met1_tRNA + 24820 mg2 + 255 phe1_tRNA + 9894 Phosphate + 153 pro1_tRNA + 51 proM_tRNA + rib_70_elo2_b0349_17_cplx + 34 ser1_tRNA + 34 ser2_tRNA + 85 ser3_tRNA + 170 serV_tRNA + 136 thr1_tRNA + 34 thr2_tRNA + 51 thr3_tRNA + 102 trpT_tRNA + 51 tyr1_tRNA + 153 val1_tRNA + 68 val2_tRNA + 68 val3_tRNA. tl_elo_b0349_17_rib2, no gene assigned.
- 292 EF-G.GTP + 14 EF-Tu.GTP.ala1-tRNA + 6 EF-Tu.GTP.ala2-tRNA + 17 EF-Tu.GTP.arg1-tRNA + EF-Tu.GTP.argX-tRNA + 16 EF-Tu.GTP.asn1-tRNA + 18 EF-Tu.GTP.asp1-tRNA + 3 EF-Tu.GTP.cysT-tRNA + 6 EF-Tu.GTP.gln1-tRNA + 5 EF-Tu.GTP.gln2-tRNA + 15 EF-Tu.GTP.glu1-tRNA + 24 EF-Tu.GTP.gly1-tRNA + EF-Tu.GTP.glyT-tRNA + 2 EF-Tu.GTP.glyU-tRNA + 8 EF-Tu.GTP.hisR-tRNA + 13 EF-Tu.GTP.ile1-tRNA + 29 EF-Tu.GTP.leu1-tRNA + 2 EF-Tu.GTP.leu2-tRNA + 4 EF-Tu.GTP.leuU-tRNA + 12 EF-Tu.GTP.lys1-tRNA + 10 EF-Tu.GTP.met1-tRNA + 15 EF-Tu.GTP.phe1-tRNA + 9 EF-Tu.GTP.pro1-tRNA + EF-Tu.GTP.pro2-tRNA + 3 EF-Tu.GTP.proM-tRNA + 2 EF-Tu.GTP.ser1-tRNA + 2 EF-Tu.GTP.ser2-tRNA + 5 EF-Tu.GTP.ser3-tRNA + 10 EF-Tu.GTP.serV-tRNA + 8 EF-Tu.GTP.thr1-tRNA + 2 EF-Tu.GTP.thr2-tRNA + 3 EF-Tu.GTP.thr3-tRNA + 6 EF-Tu.GTP.trpT-tRNA + 3 EF-Tu.GTP.tyr1-tRNA + 9 EF-Tu.GTP.val1-tRNA + 4 EF-Tu.GTP.val2-tRNA + 4 EF-Tu.GTP.val3-tRNA + 1460 mg2 + rib_ini_b0349_1 -> rib_70_elo1_b0349_1_cplx. tl_elo_b0349_1_rib1, no gene assigned.
- 291 H2O + rib_70_elo1_b0349_1_cplx -> 291 EF-G.GDP + 291 EF-Tu.GDP + 14 ala1_tRNA + 6 ala2_tRNA + 17 arg1_tRNA + argX_tRNA + 16 asn1_tRNA + 18 asp1_tRNA + 3 cysT_tRNA + fmet_tRNA + 6 gln1_tRNA + 5 gln2_tRNA + 15 glu1_tRNA + 24 gly1_tRNA + glyT_tRNA + 2 glyU_tRNA + 582 H+ + 8 hisR_tRNA + 13 ile1_tRNA + 29 leu1_tRNA + 2 leu2_tRNA + 4 leuU_tRNA + 12 lys1_tRNA + 10 met1_tRNA + 1460 mg2 + 15 phe1_tRNA + 582 Phosphate + 9 pro1_tRNA + 3 proM_tRNA + rib_70_elo2_b0349_1_cplx + 2 ser1_tRNA + 2 ser2_tRNA + 5 ser3_tRNA + 10 serV_tRNA + 8 thr1_tRNA + 2 thr2_tRNA + 3 thr3_tRNA + 6 trpT_tRNA + 3 tyr1_tRNA + 9 val1_tRNA + 4 val2_tRNA + 4 val3_tRNA. tl_elo_b0349_1_rib2, no gene assigned.
- 2336 EF-G.GTP + 112 EF-Tu.GTP.ala1-tRNA + 48 EF-Tu.GTP.ala2-tRNA + 136 EF-Tu.GTP.arg1-tRNA + 8 EF-Tu.GTP.argX-tRNA + 128 EF-Tu.GTP.asn1-tRNA + 144 EF-Tu.GTP.asp1-tRNA + 24 EF-Tu.GTP.cysT-tRNA + 48 EF-Tu.GTP.gln1-tRNA + 40 EF-Tu.GTP.gln2-tRNA + 120 EF-Tu.GTP.glu1-tRNA + 192 EF-Tu.GTP.gly1-tRNA + 8 EF-Tu.GTP.glyT-tRNA + 16 EF-Tu.GTP.glyU-tRNA + 64 EF-Tu.GTP.hisR-tRNA + 104 EF-Tu.GTP.ile1-tRNA + 232 EF-Tu.GTP.leu1-tRNA + 16 EF-Tu.GTP.leu2-tRNA + 32 EF-Tu.GTP.leuU-tRNA + 96 EF-Tu.GTP.lys1-tRNA + 80 EF-Tu.GTP.met1-tRNA + 120 EF-Tu.GTP.phe1-tRNA + 72 EF-Tu.GTP.pro1-tRNA + 8 EF-Tu.GTP.pro2-tRNA + 24 EF-Tu.GTP.proM-tRNA + 16 EF-Tu.GTP.ser1-tRNA + 16 EF-Tu.GTP.ser2-tRNA + 40 EF-Tu.GTP.ser3-tRNA + 80 EF-Tu.GTP.serV-tRNA + 64 EF-Tu.GTP.thr1-tRNA + 16 EF-Tu.GTP.thr2-tRNA + 24 EF-Tu.GTP.thr3-tRNA + 48 EF-Tu.GTP.trpT-tRNA + 24 EF-Tu.GTP.tyr1-tRNA + 72 EF-Tu.GTP.val1-tRNA + 32 EF-Tu.GTP.val2-tRNA + 32 EF-Tu.GTP.val3-tRNA + 11680 mg2 + rib_ini_b0349_8 -> rib_70_elo1_b0349_8_cplx. tl_elo_b0349_8_rib1, no gene assigned.
- 2328 H2O + rib_70_elo1_b0349_8_cplx -> 2328 EF-G.GDP + 2328 EF-Tu.GDP + 112 ala1_tRNA + 48 ala2_tRNA + 136 arg1_tRNA + 8 argX_tRNA + 128 asn1_tRNA + 144 asp1_tRNA + 24 cysT_tRNA + 8 fmet_tRNA + 48 gln1_tRNA + 40 gln2_tRNA + 120 glu1_tRNA + 192 gly1_tRNA + 8 glyT_tRNA + 16 glyU_tRNA + 4656 H+ + 64 hisR_tRNA + 104 ile1_tRNA + 232 leu1_tRNA + 16 leu2_tRNA + 32 leuU_tRNA + 96 lys1_tRNA + 80 met1_tRNA + 11680 mg2 + 120 phe1_tRNA + 4656 Phosphate + 72 pro1_tRNA + 24 proM_tRNA + rib_70_elo2_b0349_8_cplx + 16 ser1_tRNA + 16 ser2_tRNA + 40 ser3_tRNA + 80 serV_tRNA + 64 thr1_tRNA + 16 thr2_tRNA + 24 thr3_tRNA + 48 trpT_tRNA + 24 tyr1_tRNA + 72 val1_tRNA + 32 val2_tRNA + 32 val3_tRNA. tl_elo_b0349_8_rib2, no gene assigned.
- 4020 EF-G.GTP + 360 EF-Tu.GTP.ala1-tRNA + 150 EF-Tu.GTP.ala2-tRNA + 255 EF-Tu.GTP.arg1-tRNA + 165 EF-Tu.GTP.asn1-tRNA + 255 EF-Tu.GTP.asp1-tRNA + 60 EF-Tu.GTP.cysT-tRNA + 60 EF-Tu.GTP.gln1-tRNA + 120 EF-Tu.GTP.gln2-tRNA + 240 EF-Tu.GTP.glu1-tRNA + 195 EF-Tu.GTP.gly1-tRNA + 45 EF-Tu.GTP.glyT-tRNA + 120 EF-Tu.GTP.glyU-tRNA + 90 EF-Tu.GTP.hisR-tRNA + 240 EF-Tu.GTP.ile1-tRNA + 30 EF-Tu.GTP.ile2-tRNA + 210 EF-Tu.GTP.leu1-tRNA + 45 EF-Tu.GTP.leu2-tRNA + 60 EF-Tu.GTP.leuU-tRNA + 60 EF-Tu.GTP.leuZ-tRNA + 105 EF-Tu.GTP.lys1-tRNA + 75 EF-Tu.GTP.met1-tRNA + 105 EF-Tu.GTP.phe1-tRNA + 135 EF-Tu.GTP.pro1-tRNA + 15 EF-Tu.GTP.pro2-tRNA + 30 EF-Tu.GTP.proL-tRNA + 15 EF-Tu.GTP.proM-tRNA + 30 EF-Tu.GTP.ser1-tRNA + 15 EF-Tu.GTP.ser2-tRNA + 15 EF-Tu.GTP.ser3-tRNA + 45 EF-Tu.GTP.serT-tRNA + 90 EF-Tu.GTP.serV-tRNA + 75 EF-Tu.GTP.thr1-tRNA + 15 EF-Tu.GTP.thr2-tRNA + 45 EF-Tu.GTP.thr3-tRNA + 30 EF-Tu.GTP.thrU-tRNA + 45 EF-Tu.GTP.trpT-tRNA + 60 EF-Tu.GTP.tyr1-tRNA + 195 EF-Tu.GTP.val1-tRNA + 45 EF-Tu.GTP.val2-tRNA + 75 EF-Tu.GTP.val3-tRNA + 20100 mg2 + rib_ini_b0350_15 -> rib_70_elo1_b0350_15_cplx. tl_elo_b0350_15_rib1, no gene assigned.
- 4005 H2O + rib_70_elo1_b0350_15_cplx -> 4005 EF-G.GDP + 4005 EF-Tu.GDP + 360 ala1_tRNA + 150 ala2_tRNA + 255 arg1_tRNA + 165 asn1_tRNA + 255 asp1_tRNA + 60 cysT_tRNA + 15 fmet_tRNA + 60 gln1_tRNA + 120 gln2_tRNA + 240 glu1_tRNA + 195 gly1_tRNA + 45 glyT_tRNA + 120 glyU_tRNA + 8010 H+ + 90 hisR_tRNA + 240 ile1_tRNA + 30 ile2_tRNA + 210 leu1_tRNA + 45 leu2_tRNA + 60 leuU_tRNA + 60 leuZ_tRNA + 105 lys1_tRNA + 75 met1_tRNA + 20100 mg2 + 105 phe1_tRNA + 8010 Phosphate + 135 pro1_tRNA + 15 pro2_tRNA + 30 proL_tRNA + 15 proM_tRNA + rib_70_elo2_b0350_15_cplx + 30 ser1_tRNA + 15 ser2_tRNA + 15 ser3_tRNA + 30 serT_tRNA + 90 serV_tRNA + 75 thr1_tRNA + 15 thr2_tRNA + 45 thr3_tRNA + 30 thrU_tRNA + 45 trpT_tRNA + 60 tyr1_tRNA + 195 val1_tRNA + 45 val2_tRNA + 75 val3_tRNA. tl_elo_b0350_15_rib2, no gene assigned.
- 268 EF-G.GTP + 24 EF-Tu.GTP.ala1-tRNA + 10 EF-Tu.GTP.ala2-tRNA + 17 EF-Tu.GTP.arg1-tRNA + 11 EF-Tu.GTP.asn1-tRNA + 17 EF-Tu.GTP.asp1-tRNA + 4 EF-Tu.GTP.cysT-tRNA + 4 EF-Tu.GTP.gln1-tRNA + 8 EF-Tu.GTP.gln2-tRNA + 16 EF-Tu.GTP.glu1-tRNA + 13 EF-Tu.GTP.gly1-tRNA + 3 EF-Tu.GTP.glyT-tRNA + 8 EF-Tu.GTP.glyU-tRNA + 6 EF-Tu.GTP.hisR-tRNA + 16 EF-Tu.GTP.ile1-tRNA + 2 EF-Tu.GTP.ile2-tRNA + 14 EF-Tu.GTP.leu1-tRNA + 3 EF-Tu.GTP.leu2-tRNA + 4 EF-Tu.GTP.leuU-tRNA + 4 EF-Tu.GTP.leuZ-tRNA + 7 EF-Tu.GTP.lys1-tRNA + 5 EF-Tu.GTP.met1-tRNA + 7 EF-Tu.GTP.phe1-tRNA + 9 EF-Tu.GTP.pro1-tRNA + EF-Tu.GTP.pro2-tRNA + 2 EF-Tu.GTP.proL-tRNA + EF-Tu.GTP.proM-tRNA + 2 EF-Tu.GTP.ser1-tRNA + EF-Tu.GTP.ser2-tRNA + EF-Tu.GTP.ser3-tRNA + 3 EF-Tu.GTP.serT-tRNA + 6 EF-Tu.GTP.serV-tRNA + 5 EF-Tu.GTP.thr1-tRNA + EF-Tu.GTP.thr2-tRNA + 3 EF-Tu.GTP.thr3-tRNA + 2 EF-Tu.GTP.thrU-tRNA + 3 EF-Tu.GTP.trpT-tRNA + 4 EF-Tu.GTP.tyr1-tRNA + 13 EF-Tu.GTP.val1-tRNA + 3 EF-Tu.GTP.val2-tRNA + 5 EF-Tu.GTP.val3-tRNA + 1340 mg2 + rib_ini_b0350_1 -> rib_70_elo1_b0350_1_cplx. tl_elo_b0350_1_rib1, no gene assigned.
- 267 H2O + rib_70_elo1_b0350_1_cplx -> 267 EF-G.GDP + 267 EF-Tu.GDP + 24 ala1_tRNA + 10 ala2_tRNA + 17 arg1_tRNA + 11 asn1_tRNA + 17 asp1_tRNA + 4 cysT_tRNA + fmet_tRNA + 4 gln1_tRNA + 8 gln2_tRNA + 16 glu1_tRNA + 13 gly1_tRNA + 3 glyT_tRNA + 8 glyU_tRNA + 534 H+ + 6 hisR_tRNA + 16 ile1_tRNA + 2 ile2_tRNA + 14 leu1_tRNA + 3 leu2_tRNA + 4 leuU_tRNA + 4 leuZ_tRNA + 7 lys1_tRNA + 5 met1_tRNA + 1340 mg2 + 7 phe1_tRNA + 534 Phosphate + 9 pro1_tRNA + pro2_tRNA + 2 proL_tRNA + proM_tRNA + rib_70_elo2_b0350_1_cplx + 2 ser1_tRNA + ser2_tRNA + ser3_tRNA + 2 serT_tRNA + 6 serV_tRNA + 5 thr1_tRNA + thr2_tRNA + 3 thr3_tRNA + 2 thrU_tRNA + 3 trpT_tRNA + 4 tyr1_tRNA + 13 val1_tRNA + 3 val2_tRNA + 5 val3_tRNA. tl_elo_b0350_1_rib2, no gene assigned.
- 1876 EF-G.GTP + 168 EF-Tu.GTP.ala1-tRNA + 70 EF-Tu.GTP.ala2-tRNA + 119 EF-Tu.GTP.arg1-tRNA + 77 EF-Tu.GTP.asn1-tRNA + 119 EF-Tu.GTP.asp1-tRNA + 28 EF-Tu.GTP.cysT-tRNA + 28 EF-Tu.GTP.gln1-tRNA + 56 EF-Tu.GTP.gln2-tRNA + 112 EF-Tu.GTP.glu1-tRNA + 91 EF-Tu.GTP.gly1-tRNA + 21 EF-Tu.GTP.glyT-tRNA + 56 EF-Tu.GTP.glyU-tRNA + 42 EF-Tu.GTP.hisR-tRNA + 112 EF-Tu.GTP.ile1-tRNA + 14 EF-Tu.GTP.ile2-tRNA + 98 EF-Tu.GTP.leu1-tRNA + 21 EF-Tu.GTP.leu2-tRNA + 28 EF-Tu.GTP.leuU-tRNA + 28 EF-Tu.GTP.leuZ-tRNA + 49 EF-Tu.GTP.lys1-tRNA + 35 EF-Tu.GTP.met1-tRNA + 49 EF-Tu.GTP.phe1-tRNA + 63 EF-Tu.GTP.pro1-tRNA + 7 EF-Tu.GTP.pro2-tRNA + 14 EF-Tu.GTP.proL-tRNA + 7 EF-Tu.GTP.proM-tRNA + 14 EF-Tu.GTP.ser1-tRNA + 7 EF-Tu.GTP.ser2-tRNA + 7 EF-Tu.GTP.ser3-tRNA + 21 EF-Tu.GTP.serT-tRNA + 42 EF-Tu.GTP.serV-tRNA + 35 EF-Tu.GTP.thr1-tRNA + 7 EF-Tu.GTP.thr2-tRNA + 21 EF-Tu.GTP.thr3-tRNA + 14 EF-Tu.GTP.thrU-tRNA + 21 EF-Tu.GTP.trpT-tRNA + 28 EF-Tu.GTP.tyr1-tRNA + 91 EF-Tu.GTP.val1-tRNA + 21 EF-Tu.GTP.val2-tRNA + 35 EF-Tu.GTP.val3-tRNA + 9380 mg2 + rib_ini_b0350_7 -> rib_70_elo1_b0350_7_cplx. tl_elo_b0350_7_rib1, no gene assigned.
- 1869 H2O + rib_70_elo1_b0350_7_cplx -> 1869 EF-G.GDP + 1869 EF-Tu.GDP + 168 ala1_tRNA + 70 ala2_tRNA + 119 arg1_tRNA + 77 asn1_tRNA + 119 asp1_tRNA + 28 cysT_tRNA + 7 fmet_tRNA + 28 gln1_tRNA + 56 gln2_tRNA + 112 glu1_tRNA + 91 gly1_tRNA + 21 glyT_tRNA + 56 glyU_tRNA + 3738 H+ + 42 hisR_tRNA + 112 ile1_tRNA + 14 ile2_tRNA + 98 leu1_tRNA + 21 leu2_tRNA + 28 leuU_tRNA + 28 leuZ_tRNA + 49 lys1_tRNA + 35 met1_tRNA + 9380 mg2 + 49 phe1_tRNA + 3738 Phosphate + 63 pro1_tRNA + 7 pro2_tRNA + 14 proL_tRNA + 7 proM_tRNA + rib_70_elo2_b0350_7_cplx + 14 ser1_tRNA + 7 ser2_tRNA + 7 ser3_tRNA + 14 serT_tRNA + 42 serV_tRNA + 35 thr1_tRNA + 7 thr2_tRNA + 21 thr3_tRNA + 14 thrU_tRNA + 21 trpT_tRNA + 28 tyr1_tRNA + 91 val1_tRNA + 21 val2_tRNA + 35 val3_tRNA. tl_elo_b0350_7_rib2, no gene assigned.
- 5670 EF-G.GTP + 576 EF-Tu.GTP.ala1-tRNA + 270 EF-Tu.GTP.ala2-tRNA + 252 EF-Tu.GTP.arg1-tRNA + 18 EF-Tu.GTP.argU-tRNA + 216 EF-Tu.GTP.asn1-tRNA + 306 EF-Tu.GTP.asp1-tRNA + 36 EF-Tu.GTP.cysT-tRNA + 144 EF-Tu.GTP.gln1-tRNA + 54 EF-Tu.GTP.gln2-tRNA + 342 EF-Tu.GTP.glu1-tRNA + 324 EF-Tu.GTP.gly1-tRNA + 72 EF-Tu.GTP.glyT-tRNA + 54 EF-Tu.GTP.glyU-tRNA + 108 EF-Tu.GTP.hisR-tRNA + 432 EF-Tu.GTP.ile1-tRNA + 216 EF-Tu.GTP.leu1-tRNA + 54 EF-Tu.GTP.leu2-tRNA + 54 EF-Tu.GTP.leuU-tRNA + 54 EF-Tu.GTP.leuZ-tRNA + 234 EF-Tu.GTP.lys1-tRNA + 234 EF-Tu.GTP.met1-tRNA + 90 EF-Tu.GTP.phe1-tRNA + 126 EF-Tu.GTP.pro1-tRNA + 108 EF-Tu.GTP.pro2-tRNA + 54 EF-Tu.GTP.proM-tRNA + 72 EF-Tu.GTP.ser1-tRNA + 54 EF-Tu.GTP.ser2-tRNA + 72 EF-Tu.GTP.serT-tRNA + 90 EF-Tu.GTP.serV-tRNA + 126 EF-Tu.GTP.thr1-tRNA + 36 EF-Tu.GTP.thr2-tRNA + 72 EF-Tu.GTP.thr3-tRNA + 36 EF-Tu.GTP.thrU-tRNA + 18 EF-Tu.GTP.trpT-tRNA + 126 EF-Tu.GTP.tyr1-tRNA + 306 EF-Tu.GTP.val1-tRNA + 144 EF-Tu.GTP.val2-tRNA + 90 EF-Tu.GTP.val3-tRNA + 28350 mg2 + rib_ini_b0351_18 -> rib_70_elo1_b0351_18_cplx. tl_elo_b0351_18_rib1, no gene assigned.
- 5652 H2O + rib_70_elo1_b0351_18_cplx -> 5652 EF-G.GDP + 5652 EF-Tu.GDP + 558 ala1_tRNA + 270 ala2_tRNA + 252 arg1_tRNA + 18 argU_tRNA + 216 asn1_tRNA + 306 asp1_tRNA + 36 cysT_tRNA + 18 fmet_tRNA + 144 gln1_tRNA + 54 gln2_tRNA + 342 glu1_tRNA + 324 gly1_tRNA + 72 glyT_tRNA + 54 glyU_tRNA + 11304 H+ + 108 hisR_tRNA + 432 ile1_tRNA + 216 leu1_tRNA + 54 leu2_tRNA + 54 leuU_tRNA + 54 leuZ_tRNA + 234 lys1_tRNA + 234 met1_tRNA + 28350 mg2 + 90 phe1_tRNA + 11304 Phosphate + 126 pro1_tRNA + 108 pro2_tRNA + 54 proM_tRNA + rib_70_elo2_b0351_18_cplx + 72 ser1_tRNA + 54 ser2_tRNA + 72 serT_tRNA + 90 serV_tRNA + 126 thr1_tRNA + 36 thr2_tRNA + 72 thr3_tRNA + 36 thrU_tRNA + 18 trpT_tRNA + 126 tyr1_tRNA + 306 val1_tRNA + 144 val2_tRNA + 90 val3_tRNA. tl_elo_b0351_18_rib2, no gene assigned.
- 315 EF-G.GTP + 32 EF-Tu.GTP.ala1-tRNA + 15 EF-Tu.GTP.ala2-tRNA + 14 EF-Tu.GTP.arg1-tRNA + EF-Tu.GTP.argU-tRNA + 12 EF-Tu.GTP.asn1-tRNA + 17 EF-Tu.GTP.asp1-tRNA + 2 EF-Tu.GTP.cysT-tRNA + 8 EF-Tu.GTP.gln1-tRNA + 3 EF-Tu.GTP.gln2-tRNA + 19 EF-Tu.GTP.glu1-tRNA + 18 EF-Tu.GTP.gly1-tRNA + 4 EF-Tu.GTP.glyT-tRNA + 3 EF-Tu.GTP.glyU-tRNA + 6 EF-Tu.GTP.hisR-tRNA + 24 EF-Tu.GTP.ile1-tRNA + 12 EF-Tu.GTP.leu1-tRNA + 3 EF-Tu.GTP.leu2-tRNA + 3 EF-Tu.GTP.leuU-tRNA + 3 EF-Tu.GTP.leuZ-tRNA + 13 EF-Tu.GTP.lys1-tRNA + 13 EF-Tu.GTP.met1-tRNA + 5 EF-Tu.GTP.phe1-tRNA + 7 EF-Tu.GTP.pro1-tRNA + 6 EF-Tu.GTP.pro2-tRNA + 3 EF-Tu.GTP.proM-tRNA + 4 EF-Tu.GTP.ser1-tRNA + 3 EF-Tu.GTP.ser2-tRNA + 4 EF-Tu.GTP.serT-tRNA + 5 EF-Tu.GTP.serV-tRNA + 7 EF-Tu.GTP.thr1-tRNA + 2 EF-Tu.GTP.thr2-tRNA + 4 EF-Tu.GTP.thr3-tRNA + 2 EF-Tu.GTP.thrU-tRNA + EF-Tu.GTP.trpT-tRNA + 7 EF-Tu.GTP.tyr1-tRNA + 17 EF-Tu.GTP.val1-tRNA + 8 EF-Tu.GTP.val2-tRNA + 5 EF-Tu.GTP.val3-tRNA + 1575 mg2 + rib_ini_b0351_1 -> rib_70_elo1_b0351_1_cplx. tl_elo_b0351_1_rib1, no gene assigned.
- 314 H2O + rib_70_elo1_b0351_1_cplx -> 314 EF-G.GDP + 314 EF-Tu.GDP + 31 ala1_tRNA + 15 ala2_tRNA + 14 arg1_tRNA + argU_tRNA + 12 asn1_tRNA + 17 asp1_tRNA + 2 cysT_tRNA + fmet_tRNA + 8 gln1_tRNA + 3 gln2_tRNA + 19 glu1_tRNA + 18 gly1_tRNA + 4 glyT_tRNA + 3 glyU_tRNA + 628 H+ + 6 hisR_tRNA + 24 ile1_tRNA + 12 leu1_tRNA + 3 leu2_tRNA + 3 leuU_tRNA + 3 leuZ_tRNA + 13 lys1_tRNA + 13 met1_tRNA + 1575 mg2 + 5 phe1_tRNA + 628 Phosphate + 7 pro1_tRNA + 6 pro2_tRNA + 3 proM_tRNA + rib_70_elo2_b0351_1_cplx + 4 ser1_tRNA + 3 ser2_tRNA + 4 serT_tRNA + 5 serV_tRNA + 7 thr1_tRNA + 2 thr2_tRNA + 4 thr3_tRNA + 2 thrU_tRNA + trpT_tRNA + 7 tyr1_tRNA + 17 val1_tRNA + 8 val2_tRNA + 5 val3_tRNA. tl_elo_b0351_1_rib2, no gene assigned.
- 2835 EF-G.GTP + 288 EF-Tu.GTP.ala1-tRNA + 135 EF-Tu.GTP.ala2-tRNA + 126 EF-Tu.GTP.arg1-tRNA + 9 EF-Tu.GTP.argU-tRNA + 108 EF-Tu.GTP.asn1-tRNA + 153 EF-Tu.GTP.asp1-tRNA + 18 EF-Tu.GTP.cysT-tRNA + 72 EF-Tu.GTP.gln1-tRNA + 27 EF-Tu.GTP.gln2-tRNA + 171 EF-Tu.GTP.glu1-tRNA + 162 EF-Tu.GTP.gly1-tRNA + 36 EF-Tu.GTP.glyT-tRNA + 27 EF-Tu.GTP.glyU-tRNA + 54 EF-Tu.GTP.hisR-tRNA + 216 EF-Tu.GTP.ile1-tRNA + 108 EF-Tu.GTP.leu1-tRNA + 27 EF-Tu.GTP.leu2-tRNA + 27 EF-Tu.GTP.leuU-tRNA + 27 EF-Tu.GTP.leuZ-tRNA + 117 EF-Tu.GTP.lys1-tRNA + 117 EF-Tu.GTP.met1-tRNA + 45 EF-Tu.GTP.phe1-tRNA + 63 EF-Tu.GTP.pro1-tRNA + 54 EF-Tu.GTP.pro2-tRNA + 27 EF-Tu.GTP.proM-tRNA + 36 EF-Tu.GTP.ser1-tRNA + 27 EF-Tu.GTP.ser2-tRNA + 36 EF-Tu.GTP.serT-tRNA + 45 EF-Tu.GTP.serV-tRNA + 63 EF-Tu.GTP.thr1-tRNA + 18 EF-Tu.GTP.thr2-tRNA + 36 EF-Tu.GTP.thr3-tRNA + 18 EF-Tu.GTP.thrU-tRNA + 9 EF-Tu.GTP.trpT-tRNA + 63 EF-Tu.GTP.tyr1-tRNA + 153 EF-Tu.GTP.val1-tRNA + 72 EF-Tu.GTP.val2-tRNA + 45 EF-Tu.GTP.val3-tRNA + 14175 mg2 + rib_ini_b0351_9 -> rib_70_elo1_b0351_9_cplx. tl_elo_b0351_9_rib1, no gene assigned.